Path2Models BMID000000141129: Cysteine and methionine metabolism
Organism: Meiothermus silvanus (strain ATCC 700542 / DSM 9946 / VI-R2)
37 reactions and 44 genes.
The model assigns no subsystems; reactions are grouped by the KEGG pathway of their KEGG reaction, so a group may be only a fragment of its pathway. Arrows are two-way because the pipeline did not curate directions.

1. ATP:L-aspartate 4-phosphotransferase, EC 2.7.2.4
   ATP + L-aspartate(1-) ⇌ 4-phosphonato-L-aspartic acid(2-) + ADP  (intracellular)
   Genes: Mesil_1711 or MetaCyc_GJ9Q_1742_MONOMER

2. L-Aspartate-4-semialdehyde:NADP+ oxidoreductase (phosphorylating), EC 1.2.1.11
   H(+) + 4-phosphonato-L-aspartic acid(2-) + NADPH ⇌ L-aspartate 4-semialdehyde + NADP(+) + phosphate  (intracellular)
   Genes: Mesil_2173 or MetaCyc_GJ9Q_2212_MONOMER

3. L-Homoserine:NAD+ oxidoreductase, EC 1.1.1.3
   H(+) + NADH(2-) + L-aspartate 4-semialdehyde ⇌ L-homoserine zwitterion + NAD(+)  (intracellular)
   Genes: Mesil_1361

4. L-homoserine:NADP+ oxidoreductase, EC 1.1.1.3
   H(+) + L-aspartate 4-semialdehyde + NADPH ⇌ L-homoserine zwitterion + NADP(+)  (intracellular)
   Genes: Mesil_1361 or MetaCyc_GJ9Q_1384_MONOMER

5. Acetyl-CoA:L-homoserine O-acetyltransferase, EC 2.3.1.31
   CoA + O-acetyl-L-homoserine zwitterion ⇌ acetyl-CoA(4-) + L-homoserine zwitterion  (intracellular)
   Genes: Mesil_1987 or MetaCyc_GJ9Q_2025_MONOMER

6. acetyl-CoA:L-serine O-acetyltransferase, EC 2.3.1.30
   CoA + O-acetyl-L-serine zwitterion ⇌ acetyl-CoA(4-) + L-serine  (intracellular)

7. L-serine hydro-lyase (adding homocysteine; L-cystathionine-forming), EC 4.2.1.22
   H2O + L-cystathionine dizwitterion ⇌ homocysteine zwitterion + L-serine  (intracellular)
   Genes: MetaCyc_GJ9Q_1105_MONOMER

8. 5-Methyltetrahydrofolate:L-homocysteine S-methyltransferase, EC 2.1.1.13, 2.1.1.14
   L-methionine zwitterion + (6S)-5,6,7,8-tetrahydrofolate ⇌ homocysteine zwitterion + 5-methyltetrahydrofolate(2-)  (intracellular)
   Genes: Mesil_1947 or MetaCyc_GJ9Q_1984_MONOMER

9. L-cystathionine L-homocysteine-lyase (deaminating; pyruvate-forming), EC 4.4.1.8
   H2O + L-cystathionine dizwitterion ⇌ homocysteine zwitterion + NH4(+) + pyruvate  (intracellular)
   Genes: Mesil_3169

10. S-Adenosyl-L-homocysteine hydrolase, EC 3.3.1.1
   S-adenosyl-L-homocysteine + H2O ⇌ homocysteine zwitterion + adenosine  (intracellular)
   Genes: Mesil_0766 or MetaCyc_GJ9Q_782_MONOMER

11. S-(5-deoxy-D-ribos-5-yl)-L-homocysteine homocysteine-lyase [(4S)-4,5-dihydroxypentan-2,3-dione-forming], EC 4.4.1.21
   homocysteine zwitterion + (S)-4,5-dihydroxypentane-2,3-dione ⇌ S-(5-deoxy-D-ribos-5-yl)-L-homocysteine zwitterion  (intracellular)
   Genes: Mesil_0767 or MetaCyc_GJ9Q_783_MONOMER

12. S-Adenosyl-L-homocysteine homocysteinylribohydrolase, EC 3.2.2.9
   adenine + S-(5-deoxy-D-ribos-5-yl)-L-homocysteine zwitterion ⇌ S-adenosyl-L-homocysteine + H2O  (intracellular)
   Genes: Mesil_0765 or MetaCyc_GJ9Q_781_MONOMER

13. S-Adenosyl-L-methionine:L-homocysteine S-methyltransferase, EC 2.1.1.-, 2.1.1.10
   H(+) + S-adenosyl-L-homocysteine + L-methionine zwitterion ⇌ homocysteine zwitterion + S-adenosyl-L-methionine  (intracellular)
   Genes: Mesil_1947

14. S-adenosyl-L-methionine carboxy-lyase [(5-deoxy-5-adenosyl)(3-aminopropyl)methylsulfonium-forming], EC 4.1.1.50
   H(+) + S-adenosyl-L-methionine ⇌ CO(2) + S-adenosylmethioninaminium  (intracellular)
   Genes: Mesil_1434 or Mesil_1859 or MetaCyc_GJ9Q_1459_MONOMER

15. S-adenosylmethioninamine:putrescine 3-aminopropyltransferase, EC 2.5.1.16
   H(+) + spermidine(3+) + 5'-S-methyl-5'-thioadenosine ⇌ putrescine + S-adenosylmethioninaminium  (intracellular)
   Genes: Mesil_1858 or MetaCyc_GJ9Q_1895_MONOMER

16. S-adenosylmethioninamine:spermidine 3-aminopropyltransferase, EC 2.5.1.16, 2.5.1.22
   H(+) + 5'-S-methyl-5'-thioadenosine + spermine(4+) ⇌ spermidine(3+) + S-adenosylmethioninaminium  (intracellular)
   Genes: Mesil_1858 or MetaCyc_GJ9Q_1895_MONOMER

17. ATP:L-methionine S-adenosyltransferase, EC 2.5.1.6
   H2O + ATP + L-methionine zwitterion ⇌ diphosphate(3-) + S-adenosyl-L-methionine + phosphate  (intracellular)
   Genes: Mesil_3116 or MetaCyc_GJ9Q_3168_MONOMER

18. O-acetyl-L-homoserine:hydrogen sulfide S-(3-amino-3-carboxypropyl)transferase, EC 2.5.1.49, 4.2.99.10, 4.2.99.8
   O-acetyl-L-homoserine zwitterion + hydrogen sulfide ⇌ homocysteine zwitterion + acetate  (intracellular)
   Genes: Mesil_1988 or Mesil_3154 or Mesil_3308 or MetaCyc_GJ9Q_1984_MONOMER or MetaCyc_GJ9Q_2026_MONOMER or MetaCyc_GJ9Q_3206_MONOMER

19. O3-acetyl-L-serine:hydrogen-sulfide 2-amino-2-carboxyethyltransferase, EC 2.5.1.47, 2.5.1.49, 2.5.1.65, 4.2.99.8
   acetate + L-cysteine zwitterion ⇌ O-acetyl-L-serine zwitterion + hydrogen sulfide  (intracellular)
   Genes: Mesil_1087 or MetaCyc_GJ9Q_1105_MONOMER

20. O3-Acetyl-L-serine acetate-lyase (adding hydrogen sulfide), EC 2.5.1.47, 2.5.1.48
   H(+) + S-sulfo-L-cysteine + acetate ⇌ trioxidosulfanidosulfate(1-) + O-acetyl-L-serine zwitterion  (intracellular)
   Genes: MetaCyc_GJ9Q_1105_MONOMER

21. 3-Mercaptopyruvate:cyanide sulfurtransferase, EC 2.8.1.2
   pyruvate + trioxidosulfanidosulfate(1-) ⇌ 3-mercaptopyruvate + HSO(3)(-)  (intracellular)
   Genes: Mesil_1326 or Mesil_2270 or Mesil_3170

22. L-cysteine:2-oxoglutarate aminotransferase, EC 2.6.1.1
   2-oxoglutarate + L-cysteine zwitterion ⇌ 3-mercaptopyruvate + glutamate(1-)  (intracellular)
   Genes: Mesil_3018

23. L-Cysteine:2-oxoglutarate aminotransferase, EC 2.6.1.1, 2.6.1.3
   2-oxoglutarate + L-cysteine zwitterion ⇌ 3-mercaptopyruvate + L-glutamate  (intracellular)
   Genes: Mesil_3018

24. L-cysteate:2-oxoglutarate aminotransferase, EC 2.6.1.1
   2-oxoglutarate + L-cysteate(1-) ⇌ 3-sulfonatopyruvate(2-) + L-glutamate  (intracellular)
   Genes: Mesil_3018 or MetaCyc_GJ9Q_3066_MONOMER

25. (R)-2-hydroxyacid:NAD+ oxidoreductase, EC 1.1.1.272, 1.1.1.310
   H(+) + NADH(2-) + 3-sulfonatopyruvate(2-) ⇌ NAD(+) + (S)-3-sulfolactate  (intracellular)
   Genes: Mesil_1013

26. (R)-2-hydroxyacid:NADP+ oxidoreductase, EC 1.1.1.-, 1.1.1.272, 1.1.1.338
   H(+) + 3-sulfonatopyruvate(2-) + NADPH ⇌ NADP(+) + (R)-3-sulfolactate  (intracellular)
   Genes: Mesil_1014

27. 3-sulfino-L-alanine:2-oxoglutarate aminotransferase, EC 2.6.1.-, 2.6.1.1
   2-oxoglutarate + 3-sulfino-L-alanine ⇌ 3-sulfinyl-pyruvate + L-glutamate  (intracellular)
   Genes: Mesil_3018

28. 3-sulfolactate bisulfite-lyase, EC 4.4.1.24
   pyruvate + HSO(3)(-) ⇌ 3-sulfonatolactate(2-)  (intracellular)
   Genes: Mesil_1011 or Mesil_1012

29. O-acetyl-L-homoserine acetate-lyase (L-homocysteine forming), EC 2.5.1.49
   H(+) + thioredoxin + trioxidosulfanidosulfate(1-) + O-acetyl-L-homoserine zwitterion ⇌ homocysteine zwitterion + thioredoxin disulfide + acetate + HSO(3)(-)  (intracellular)
   Genes: Mesil_1988 or Mesil_3154 or Mesil_3308

30. Trimethylaminoacetate:L-homosysteine S-methyltransferase, EC 2.1.1.5
   homocysteine zwitterion + betaine ⇌ N,N-dimethylglycine zwitterion + L-methionine zwitterion  (intracellular)
   Genes: Mesil_1947

31. L-methionine methanethiol-lyase (deaminating;2-oxobutanoate-forming), EC 4.4.1.11
   H2O + L-methionine zwitterion ⇌ NH4(+) + 2-oxobutanoate + methanethiol  (intracellular)
   Genes: Mesil_1289

32. L-cystathionine cysteine-lyase (deaminating; 2-oxobutanoate-forming), EC 4.4.1.1
   H2O + L-cystathionine dizwitterion ⇌ NH4(+) + 2-oxobutanoate + L-cysteine zwitterion  (intracellular)
   Genes: MetaCyc_GJ9Q_1310_MONOMER

33. L-Cysteine hydrogen-sulfide-lyase (deaminating; pyruvate-forming), EC 4.1.99.1, 4.4.1.1, 4.4.1.8
   H2O + L-cysteine zwitterion ⇌ H(+) + NH4(+) + pyruvate + hydrogen sulfide  (intracellular)
   Genes: Mesil_3169 or MetaCyc_GJ9Q_1310_MONOMER

34. L-Cystine L-Cysteine-lyase (deaminating), EC 4.4.1.1, 4.4.1.8
   H2O + L-cystine zwitterion ⇌ NH4(+) + pyruvate + 3-disulfanyl-L-alanine zwitterion  (intracellular)
   Genes: Mesil_3169

35. 5-Methyltetrahydropteroyltri-L-glutamate:L-homocysteine S-methyltransferase, EC 2.1.1.14
   homocysteine zwitterion + 5-methyltetrahydropteroyltri-L-glutamate(4-) ⇌ tetrahydropteroyltri-L-glutamate(4-) + L-methionine zwitterion  (intracellular)
   Genes: Mesil_1947 or MetaCyc_GJ9Q_1984_MONOMER

36. 5-Methylthio-5-deoxy-D-ribose-1-phosphate ketol-isomerase, EC 5.3.1.23
   S-methyl-5-thio-alpha-D-ribose 1-phosphate(2-) ⇌ S-methyl-5-thio-D-ribulose 1-phosphate(2-)  (intracellular)
   Genes: Mesil_1647 or MetaCyc_GJ9Q_1678_MONOMER

37. Methylthioadenosine methylthioribohydrolase, EC 3.2.2.16, 3.2.2.9
   adenine + 5-S-methyl-5-thio-alpha-D-ribofuranose ⇌ 5'-S-methyl-5'-thioadenosine + H2O  (intracellular)
   Genes: Mesil_0765